ethanol degradation II in an organism or community that the file does not name
Subsystem of L_lactis_310 (DriesClose/Validation-PaRMMoSaHN), a genome-scale metabolic model of an organism or community that the file does not name. It holds 44 reactions and 5 genes.

1. 2,5-dioxopentanoate:NADP+ 5-oxidoreductase, EC 1.2.1.3, 1.1.1.70
   H2O + NADP + 2,5-Dioxopentanoate <=> 2 H+ + 2-Oxoglutarate + NADPH  (cytosol)
   Genes: MAHDIM_12250

2. Ethanol:NAD+ oxidoreductase, EC 1.1.1.1
   NAD + Ethanol <=> H+ + NADH + Acetaldehyde  (cytosol)
   Genes: MAHDIM_12250

3. Acetaldehyde:NAD+ oxidoreductase, EC 1.2.1.3, 1.1.1.70
   H2O + NAD + Acetaldehyde => 2 H+ + NADH + Acetate  (cytosol)
   Genes: MAHDIM_12250

4. Acetate:CoA ligase (AMP-forming), EC 6.2.1.1
   ATP + CoA + Acetate => PPi + H+ + AMP + Acetyl-CoA  (cytosol)

5. ATP:acetate adenylyltransferase, EC 6.2.1.1
   ATP + Acetate => PPi + Acetyl adenylate  (cytosol)

6. acetyl adenylate:CoA acetyltransferase, EC 6.2.1.1
   CoA + Acetyl adenylate => H+ + AMP + Acetyl-CoA  (cytosol)

7. 3-aminopropanal:NAD+ oxidoreductase, EC 1.2.1.3, 1.1.1.70
   2 H+ + NADH + beta-Alanine <=> H2O + NAD + 3-Aminopropanal  (cytosol)
   Genes: MAHDIM_12250

8. Glycerol:NAD+ oxidoreductase, EC 1.1.1.1
   NAD + Glycerol <=> H+ + NADH + D-Glyceraldehyde  (cytosol)
   Genes: MAHDIM_01965 or MAHDIM_02315 or MAHDIM_10890 or MAHDIM_12250

9. D-Glyceraldehyde:NAD+ oxidoreductase, EC 1.2.1.3, 1.1.1.70
   H2O + NAD + D-Glyceraldehyde => 2 H+ + NADH + Glycerate  (cytosol)
   Genes: MAHDIM_12250

10. 4-Aminobutyraldehyde:NAD+ oxidoreductase, EC 1.2.1.3, 1.1.1.70
   H2O + NADP + 4-Aminobutanal => 2 H+ + NADPH + GABA  (cytosol)
   Genes: MAHDIM_12250

11. Retinol:NAD+ oxidoreductase, EC 1.1.1.1
   NAD + Retinol <=> H+ + NADH + Retinal  (cytosol)
   Genes: MAHDIM_00735 or MAHDIM_12250

12. Propane-1,3-diol:NAD+ 1-oxidoreductase, EC 1.1.1.1
   H+ + NADH + Propanal <=> NAD + Optal  (cytosol)
   Genes: MAHDIM_12250

13. 4-aminobutanal:NAD+ 1-oxidoreductase, EC 1.2.1.3, 1.1.1.70
   H2O + NAD + 4-Aminobutanal => 2 H+ + NADH + GABA  (cytosol)
   Genes: MAHDIM_12250

14. Phenylethylalcohol:NAD+ oxidoreductase, EC 1.1.1.1
   NAD + 2-phenylethanol <=> H+ + NADH + alpha-Tolualdehyde  (cytosol)
   Genes: MAHDIM_12250

15. Indole-3-acetaldehyde:NAD+ oxidoreductase, EC 1.2.1.3, 1.1.1.70
   H2O + NAD + Indoleacetaldehyde <=> 2 H+ + NADH + Indoleacetate  (cytosol)
   Genes: MAHDIM_12250

16. 2-Propyn-1-al:NAD+ oxidoreductase, EC 1.2.1.3, 1.1.1.70
   H2O + NAD + 2-Propyn-1-al <=> 2 H+ + NADH + Propynoate  (cytosol)
   Genes: MAHDIM_12250

17. D-Glucuronolactone:NAD+ oxidoreductase, EC 1.2.1.3, 1.1.1.70
   2 H2O + NAD + Glucurone => 3 H+ + NADH + D-Glucarate  (cytosol)
   Genes: MAHDIM_12250

18. 4-Trimethylammoniobutanal:NAD+ 1-oxidoreductase, EC 1.2.1.3, 1.1.1.70
   H2O + NAD + 4-Trimethylammoniobutanal <=> 2 H+ + NADH + gamma-butyrobetaine  (cytosol)
   Genes: MAHDIM_12250

19. 3,4-Dihydroxyphenylacetaldehyde:NAD+ oxidoreductase, EC 1.2.1.3, 1.1.1.70
   H2O + NAD + Protocatechuatealdehyde <=> 2 H+ + NADH + Homoprotocatechuate  (cytosol)
   Genes: MAHDIM_12250

20. (S)-Methylmalonate semialdehyde:NAD+ oxidoreductase, EC 1.2.1.3, 1.1.1.70
   H2O + NAD + 3-Oxo-2-methylpropanoate <=> 2 H+ + NADH + Methylmalonate  (cytosol)
   Genes: MAHDIM_12250

21. Imidazole acetaldehyde:NAD+ oxidoreductase, EC 1.2.1.3, 1.1.1.70
   H2O + NAD + Imidazole acetaldehyde <=> 2 H+ + NADH + 4-Imidazoleacetate  (cytosol)
   Genes: MAHDIM_12250

22. 4-Hydroxyphenylethanol:NAD+ oxidoreductase, EC 1.1.1.1
   NAD + Tyrosol <=> H+ + NADH + 4-Hydroxyphenylacetaldehyde  (cytosol)
   Genes: MAHDIM_12250

23. rxn03282, EC 1.1.1.1
   NAD + 5beta-Cholestane-3alpha,7alpha,26-triol <=> H+ + NADH + 3alpha,7alpha-Dihydroxy-5beta-cholestan-26-al  (cytosol)
   Genes: MAHDIM_12250

24. 3alpha,7alpha-Dihydroxy-5beta-cholestan-26-al:NAD+ oxidoreductase, EC 1.2.1.3, 1.1.1.70
   H2O + NAD + 3alpha,7alpha-Dihydroxy-5beta-cholestan-26-al <=> 2 H+ + NADH + 3alpha,7alpha-Dihydroxy-5beta-cholestanate  (cytosol)
   Genes: MAHDIM_12250

25. 3,4-Dihydroxyphenylethyleneglycol:NAD+ oxidoreductase, EC 1.1.1.1
   NAD + 3,4-Dihydroxyphenylethyleneglycol <=> H+ + NADH + 3,4-Dihydroxymandelaldehyde  (cytosol)
   Genes: MAHDIM_12250

26. 3,4-Dihydroxymandelaldehyde:NAD+ oxidoreductase, EC 1.2.1.3, 1.1.1.70
   H2O + NAD + 3,4-Dihydroxymandelaldehyde <=> 2 H+ + NADH + Dihydroxymandelic acid  (cytosol)
   Genes: MAHDIM_12250

27. 3-Methoxy-4-hydroxyphenylglycolaldehyde:NAD+ oxidoreductase, EC 1.2.1.3, 1.1.1.70
   H2O + NAD + 3-Methoxy-4-hydroxyphenylglycolaldehyde <=> 2 H+ + NADH + Vanillylmandelic acid  (cytosol)
   Genes: MAHDIM_12250

28. 5-Hydroxyindoleacetaldehyde:NAD+ oxidoreductase, EC 1.2.1.3, 1.1.1.70
   H2O + NAD + 5-Hydroxyindoleacetaldehyde <=> 2 H+ + NADH + 5-Hydroxyindoleacetate  (cytosol)
   Genes: MAHDIM_12250

29. N4-Acetylaminobutanal:NAD+ oxidoreductase, EC 1.2.1.3, 1.1.1.70
   H2O + NAD + N4-Acetylaminobutanal <=> 2 H+ + NADH + 4-Acetamidobutanoate  (cytosol)
   Genes: MAHDIM_12250

30. Chloroacetaldehyde:NAD+ oxidoreductase, EC 1.2.1.3, 1.1.1.70
   H2O + NAD + 2-Chloroethanal <=> 2 H+ + NADH + Chloroacetic acid  (cytosol)
   Genes: MAHDIM_12250

31. 3-Methylbutanol:NAD(P) oxidoreductase, EC 1.1.1.1
   NAD + Isoamyl alcohol <=> H+ + NADH + 3-Methylbutanal  (cytosol)
   Genes: MAHDIM_12250

32. Aldehyde:NAD+ oxidoreductase, EC 1.2.1.3, 1.1.1.70
   H2O + NAD + Perillaldehyde <=> 2 H+ + NADH + Perillic acid  (cytosol)
   Genes: MAHDIM_12250

33. 1-hydroxymethylnaphthalene:NAD+ oxidoreductase, EC 1.1.1.1
   NAD + 1-Naphthalenemethanol <=> H+ + NADH + 1-Naphthaldehyde  (cytosol)
   Genes: MAHDIM_12250

34. (2-naphthyl)methanol:NAD+ oxidoreductase, EC 1.1.1.1
   NAD + (2-Naphthyl)methanol <=> H+ + NADH + 2-Naphthaldehyde  (cytosol)
   Genes: MAHDIM_12250

35. Trichloroethanol:NAD+ oxidoreductase, EC 1.1.1.1
   H+ + NADH + Chloral hydrate => H2O + NAD + Trichloroethanol  (cytosol)
   Genes: MAHDIM_12250

36. 1-octanal dehydrogenase (NAD+), EC 1.2.1.3, 1.1.1.70
   H2O + NAD + octanal <=> 2 H+ + NADH + octanoate  (cytosol)
   Genes: MAHDIM_12250

37. fatty aldehyde dehydrogenase, EC 1.2.1.3, 1.1.1.70
   H2O + NAD + 1-Octanal <=> 2 H+ + NADH + octanoate  (cytosol)
   Genes: MAHDIM_12250

38. alcophosphamide:NAD+ oxidoreductase, EC 1.1.1.1
   H+ + NADH + Aldophosphamide <=> NAD + Alcophosphamide  (cytosol)
   Genes: MAHDIM_12250

39. 2-phenyl-1,3-propanediol monocarbamate:NAD+ oxidoreductase, EC 1.1.1.1
   NAD + 2-Phenyl-1,3-propanediol monocarbamate <=> H+ + NADH + 3-Carbamoyl-2-phenylpropionaldehyde  (cytosol)
   Genes: MAHDIM_12250

40. 4-hydroxy-5-phenyltetrahydro-1,3-oxazin-2-one:NAD+ oxidoreductase, EC 1.1.1.1
   NAD + 4-Hydroxy-5-phenyltetrahydro-1,3-oxazin-2-one <=> H+ + NADH + 5-Phenyl-1,3-oxazinane-2,4-dione  (cytosol)
   Genes: MAHDIM_12250

41. trans-3-Chloro-2-propene-1-ol:NAD+ oxidoreductase, EC 1.1.1.1
   NAD + trans-3-Chloro-2-propene-1-ol <=> H+ + NADH + 3-Chloroallyl aldehyde  (cytosol)
   Genes: MAHDIM_12250

42. cis-3-Chloro-2-propene-1-ol:NAD+ oxidoreductase, EC 1.1.1.1
   NAD + cis-3-Chloro-2-propene-1-ol <=> H+ + NADH + cis-3-Chloroallyl aldehyde  (cytosol)
   Genes: MAHDIM_12250

43. 3-Butyn-1-al:NAD+ oxidoreductase, EC 1.2.1.3, 1.1.1.70
   H2O + NAD + 3-Butyn-1-al <=> 2 H+ + NADH + 3-Butynoate  (cytosol)
   Genes: MAHDIM_12250

44. ALDEHYDE DEHYDROGENASE, EC 1.2.1.3, 1.1.1.70
   H2O + NAD + 2-Oxopropanal => 2 H+ + Pyruvate + NADH  (cytosol)
   Genes: MAHDIM_12250

Genes: MAHDIM_12250, MAHDIM_01965, MAHDIM_02315, MAHDIM_10890, MAHDIM_00735